AGORA2 Eisenbergiella nov ERR2221178: Pyrimidine catabolism
Organism: Eisenbergiella nov ERR2221178
9 reactions and 11 genes.

reaction | equation | compartment | EC | gene rule | PMID
CSND: Cytosine Deaminase | cytosine + Water + proton => Ammonium + uracil | cytosol | 3.5.4.1 | ERR2221178.contigs.RAST.CDS.2264 | -
PYNP2r: Pyrimidine-Nucleoside Phosphorylase (Uracil) | hydrogenphosphate + Uridine <=> alpha-D-Ribose 1-phosphate + uracil | cytosol | 2.4.2.2, 2.4.2.3 | ERR2221178.contigs.RAST.CDS.5087 or ERR2221178.contigs.RAST.CDS.2612 or ERR2221178.contigs.RAST.CDS.3249 or ERR2221178.contigs.RAST.CDS.1747 | -
CYTD: Cytidine Deaminase | Cytidine + Water + proton => Ammonium + Uridine | cytosol | 3.5.4.5 | ERR2221178.contigs.RAST.CDS.5786 | -
DCMPDA: DCMP Deaminase | dCMP + Water + proton <=> dUMP + Ammonium | cytosol | 3.5.4.12 | ERR2221178.contigs.RAST.CDS.2082 or ERR2221178.contigs.RAST.CDS.2761 | -
NTD1: 5-Nucleotidase (dUMP) | dUMP + Water => Deoxyuridine + hydrogenphosphate | cytosol | 3.1.3.5, 3.1.3.89 | ERR2221178.contigs.RAST.CDS.4023 | -
DCYTD: Deoxycytidine Deaminase | Deoxycytidine + Water + proton => Deoxyuridine + Ammonium | cytosol | 3.5.4.5 | ERR2221178.contigs.RAST.CDS.5786 | -
DUTPDP: DUTP Diphosphatase | dUTP + Water => dUMP + proton + Diphosphate | cytosol | 3.6.1.-, 3.6.1.23, 3.6.1.9 | ERR2221178.contigs.RAST.CDS.5802 | -
MCSNAH1r: 5-Methylcytosine aminohydrolase | 5-Methylcytosine + Water + proton => Ammonium + Thymine | cytosol | 3.5.4.1 | ERR2221178.contigs.RAST.CDS.2264 | -
UP4GH: P1,P4-Bis(5-nucleosyl)-tetraphosphate nucleotidohydrolase | Water + P1,P4-Bis(5-uridyl) tetraphosphate; UppppU <=> 2 proton + UMP + UTP | cytosol | 3.6.1.17 | ERR2221178.contigs.RAST.CDS.5510 | -

Genes: ERR2221178.contigs.RAST.CDS.2264, ERR2221178.contigs.RAST.CDS.5786, ERR2221178.contigs.RAST.CDS.2082, ERR2221178.contigs.RAST.CDS.2761, ERR2221178.contigs.RAST.CDS.5802, ERR2221178.contigs.RAST.CDS.4023, ERR2221178.contigs.RAST.CDS.5087, ERR2221178.contigs.RAST.CDS.2612, ERR2221178.contigs.RAST.CDS.3249, ERR2221178.contigs.RAST.CDS.1747, ERR2221178.contigs.RAST.CDS.5510